Organism: Saccharomyces cerevisiae
Category: Metabolic

Description
The biosynthesis of cardiolipin (CL) begins in the endoplasmic reticulum. Glycerone phosphate interacts with an NADPH resulting in the release of NADP and glycerol 3-phosphate. Glycerol 3-phosphate reacts with glycerol-3-phosphate O-acyltransferase resulting in the release of 1-acyl-sn-glycerol 3-phosphate (lysophosphatidic acid or LysoPA). The resulting compound reacts with an acyl-CoA via lysophosphatidate acyltransferase, resulting in the release of a phosphatidic acid (PA or 1,2-diacyl-sn-glycerol 3-phosphate). Phosphatidic acid is transported to the mitochondrial outer membrane. Once in, it gets transported into the mitochondrial inner membrane. The phosphatidic acid reacts with cytidine triphosphate through a phosphatidate cytidyltransferase resulting in the release of a CDP-diacylglycerol (CDP-DG). The resulting compound reacts with a glycerol 3-phosphate through a CDP-diacylglycerol-glycerol-3-phosphate 3-phosphatidyltransferase resulting in the release of cytidine monophosphate and phosphatidylglycerophosphate (PGP). PGP reacts with phosphatidylglycerophosphatase GEP4 resulting in the release of phosphatidylglycerol (PG). PG reacts with a CDP-DG through a cardiolipin synthase resulting in the release of CL and cytidine monophosphate. Cardiolipin remodelling begins with the removal of an acyl chain to form 1-monolysocardiolipin (1-MLCL) via the lipase Cld1p. This is followed by the enzyme Taz1p transferring an acyl chain from a phospholipid (e.g. phosphatidylcholine) to reform cardiolipin.

Steps
1. Hydrogen Ion + Glycerone phosphate + NADPH => NADP + Glycerol 3-phosphate
2. (2E)-Hexadecenoyl-CoA + Glycerol 3-phosphate => Coenzyme A + 1-palmitoylglycerol 3-phosphate; catalysed by Glycerol-3-phosphate O-acyltransferase (GPT2, SCT1)
3. Palmityl-CoA + 1-palmitoylglycerol 3-phosphate => Coenzyme A + PA(14:1(9Z)/15:1(11Z)); catalysed by oleoyl-CoA: lysophosphatidate acyltransferase (LOA1, ALE1, TGL4, SLC1, TGL5)
4. Transport: PA(14:1(9Z)/15:1(11Z)) [Mitochondrial Outer Membrane] => PA(14:1(9Z)/15:1(11Z)) [Inner Membrane]; transporter: Ups1/Mdm35p heterodimer (UPS1, MDM35)
5. Transport: PA(14:1(9Z)/15:1(11Z)) [Endoplasmic Reticulum] => PA(14:1(9Z)/15:1(11Z)) [Mitochondrial Outer Membrane]; transporter: ERMES COMPLEX (MMM1, MDM12, MDM10, MDM34)
6. Cytidine triphosphate + Hydrogen Ion + PA(14:1(9Z)/15:1(11Z)) => Pyrophosphate + CDP-DG(14:1(9Z)/15:1(11Z)); catalysed by Phosphatidate cytidylyltransferase (CDS1, TAM41); EC 2.7.7.41
7. Glycerol 3-phosphate + CDP-DG(14:1(9Z)/15:1(11Z)) => Cytidine monophosphate + PGP(16:0/16:0) + Hydrogen Ion; catalysed by CDP-diacylglycerol--glycerol-3-phosphate 3-phosphatidyltransferase (PGS1); EC 2.7.8.5
8. Water + PGP(16:0/16:0) => PG(16:0/16:0) + Phosphate; catalysed by Phosphatidylglycerophosphatase GEP4, mitochondrial (GEP4); EC 3.1.3.27
9. CDP-DG(18:1(11Z)/23:1(9Z)) + PG(16:0/16:0) => Cytidine monophosphate + CL(14:1(9Z)/15:1(11Z)/18:1(11Z)/23:1(9Z)) + Hydrogen Ion; catalysed by Cardiolipin synthase (CMP-forming) (CRD1); EC 2.7.8.41
10. CL(14:1(9Z)/15:1(11Z)/18:1(11Z)/23:1(9Z)) => CL(14:1(9Z)/15:1(11Z)/18:1(11Z)/23:1(9Z)) (the change is not specified)
11. CL(14:1(9Z)/15:1(11Z)/18:1(11Z)/23:1(9Z)) => 1-MLCL(0:0/16:0/16:0/16:0); catalysed by lipase Cldp1 (CENPK1137D_3078)
12. 1-MLCL(0:0/16:0/16:0/16:0) => 2-MLCL(16:0/16:0/16:0/0:0)
13. 2-MLCL(16:0/16:0/16:0/0:0) => 2-MLCL(16:0/16:0/16:0/0:0) (the change is not specified)
14. 2-MLCL(16:0/16:0/16:0/0:0) => CL(14:1(9Z)/15:1(11Z)/18:1(11Z)/23:1(9Z)); catalysed by transacylase Taz1p (CENPK1137D_1833)

Proteins
Glycerol-3-phosphate O-acyltransferase 2 (GPT2, P36148); Glycerol-3-phosphate O-acyltransferase 1 (SCT1, P32784); acyl-CoA:lyso-phospholipid acyltransferase (ALE1, Q08548); Probable 1-acyl-sn-glycerol-3-phosphate acyltransferase (SLC1, P33333); Lipase 4 (TGL4, P36165); Lysophosphatidic acid:oleoyl-CoA acyltransferase 1 (LOA1, Q06508); Lipase 5 (TGL5, Q12043); CDP-diacylglycerol--glycerol-3-phosphate 3-phosphatidyltransferase (PGS1, P25578); Phosphatidate cytidylyltransferase, mitochondrial (TAM41, P53230); Phosphatidylglycerophosphatase GEP4, mitochondrial (GEP4, P38812); Protein UPS1, mitochondrial (UPS1, Q05776); Mitochondrial distribution and morphology protein 34 (MDM34, P53083); Phosphatidate cytidylyltransferase (CDS1, P38221); Mitochondrial distribution and morphology protein 35 (MDM35, O60200); Maintenance of mitochondrial morphology protein 1 (MMM1, P41800); Mitochondrial distribution and morphology protein 10 (MDM10, P18409); Mitochondrial distribution and morphology protein 12 (MDM12, Q92328); Cardiolipin synthase (CMP-forming) (CRD1, Q07560); lipase Cldp1 (CENPK1137D_3078, N1P9W4); transacylase Taz1p (CENPK1137D_1833, N1NWI7)

Metabolites
(2E)-Hexadecenoyl-CoA; 1-MLCL(0:0/16:0/16:0/16:0); 1-palmitoylglycerol 3-phosphate; 2-MLCL(16:0/16:0/16:0/0:0); CDP-DG(14:1(9Z)/15:1(11Z)); CDP-DG(18:1(11Z)/23:1(9Z)); CL(14:1(9Z)/15:1(11Z)/18:1(11Z)/23:1(9Z)); Coenzyme A; Cytidine monophosphate; Cytidine triphosphate; Glycerol 3-phosphate; Glycerone phosphate; Hydrogen Ion; NADP; NADPH; PA(14:1(9Z)/15:1(11Z)); PG(16:0/16:0); PGP(16:0/16:0); Palmityl-CoA; Phosphate; Pyrophosphate; Water

Pathway: Cardiolipin Biosynthesis CL(14:1(9Z)/15:1(11Z)/18:1(11Z)/23:1(9Z)) (SMP0010027, PW010885)